# Biosynthesis of amino acids - Nitrosospira lacus
KEGG pathway nlc01230
Organism: Nitrosospira lacus (Prokaryotes > Bacteria > Betaproteobacteria > Nitrosospira)
Derived from the reference map by orthology, which does not show that the pathway is active here.
Class: Pathway map

This map presents a modular architecture of the biosynthesis pathways of twenty amino acids, which may be viewed as consisting of the core part and its extensions. The core part is the KEGG module for conversion of three-carbon compounds from glyceraldehyde-3P to pyruvate, together with the pathways around serine and glycine. This KEGG module is the most conserved one in the KEGG MODULE database and is found in almost all the completely sequenced genomes. The extensions are the pathways containing the reaction modules RM001, RM033, RM032, and RM002 for biosynthesis of branched-chain amino acids (left) and basic amino acids (bottom), and the pathways for biosynthesis of histidine and aromatic amino acids (top right). It is interesting to note that the so-called essential amino acids that cannot be synthesized in human and other organisms generally appear in these extensions. Furthermore, the bottom extension of basic amino acids appears to be most divergent containing multiple pathways for lysine biosynthesis and multiple gene sets for arginine biosynthesis.

Valine/isoleucine biosynthesis, pyruvate => valine / 2-oxobutanoate => isoleucine (module M00019, complete in this genome)
Step 1: Pyruvate => (S)-2-Acetolactate. (S)-2-Acetolactate + CO2 <=> 2 Pyruvate (R00226, EC 2.2.1.6). Catalysed by acetolactate synthase I/II/III large subunit: ilvB (EBAPG3_004375); acetolactate synthase I/III small subunit: EBAPG3_004370.
Step 2: (S)-2-Acetolactate <=> 3-Hydroxy-3-methyl-2-oxobutanoic acid (R05071, EC 1.1.1.86). Catalysed by ketol-acid reductoisomerase: EBAPG3_004365.
Step 3: 3-Hydroxy-3-methyl-2-oxobutanoic acid => (R)-2,3-Dihydroxy-3-methylbutanoate. (R)-2,3-Dihydroxy-3-methylbutanoate + NADP+ <=> 3-Hydroxy-3-methyl-2-oxobutanoic acid + NADPH + H+ (R04440, EC 1.1.1.86). Catalysed by ketol-acid reductoisomerase: EBAPG3_004365.
* Alternative to steps 2-3: (S)-2-Acetolactate => (R)-2,3-Dihydroxy-3-methylbutanoate. (R)-2,3-Dihydroxy-3-methylbutanoate + NADP+ <=> (S)-2-Acetolactate + NADPH + H+ (R04439, EC 1.1.1.86). Catalysed by ketol-acid reductoisomerase: EBAPG3_004365.
Step 4: (R)-2,3-Dihydroxy-3-methylbutanoate => 3-Methyl-2-oxobutanoic acid. (R)-2,3-Dihydroxy-3-methylbutanoate <=> 3-Methyl-2-oxobutanoic acid + H2O (R04441, EC 4.2.1.9). Catalysed by dihydroxy-acid dehydratase: ilvD (EBAPG3_003820).
Step 5: 3-Methyl-2-oxobutanoic acid <=> L-Valine. L-Valine + 2-Oxoglutarate <=> 3-Methyl-2-oxobutanoic acid + L-Glutamate (R01214, EC 2.6.1.42). Catalysed by branched-chain amino acid aminotransferase: EBAPG3_012680.
Step 6: New starting compound: 2-Oxobutanoate => (S)-2-Aceto-2-hydroxybutanoate. Pyruvate + 2-Oxobutanoate <=> (S)-2-Aceto-2-hydroxybutanoate + CO2 (R08648, EC 2.2.1.6). Catalysed by acetolactate synthase I/II/III large subunit: ilvB; acetolactate synthase I/III small subunit: EBAPG3_004370.
Step 7: (S)-2-Aceto-2-hydroxybutanoate <=> (R)-3-Hydroxy-3-methyl-2-oxopentanoate (R05069, EC 1.1.1.86). Catalysed by ketol-acid reductoisomerase: EBAPG3_004365.
Step 8: (R)-3-Hydroxy-3-methyl-2-oxopentanoate => (R)-2,3-Dihydroxy-3-methylpentanoate. (R)-2,3-Dihydroxy-3-methylpentanoate + NADP+ <=> (R)-3-Hydroxy-3-methyl-2-oxopentanoate + NADPH + H+ (R05068, EC 1.1.1.86). Catalysed by ketol-acid reductoisomerase: EBAPG3_004365.
Step 9: (R)-2,3-Dihydroxy-3-methylpentanoate => (S)-3-Methyl-2-oxopentanoic acid. (R)-2,3-Dihydroxy-3-methylpentanoate <=> (S)-3-Methyl-2-oxopentanoic acid + H2O (R05070, EC 4.2.1.9). Catalysed by dihydroxy-acid dehydratase: ilvD.
Step 10: (S)-3-Methyl-2-oxopentanoic acid <=> L-Isoleucine. L-Isoleucine + 2-Oxoglutarate <=> (S)-3-Methyl-2-oxopentanoic acid + L-Glutamate (R02199, EC 2.6.1.42). Catalysed by branched-chain amino acid aminotransferase: EBAPG3_012680.

Lysine biosynthesis, succinyl-DAP pathway, aspartate => lysine (module M00016, complete in this genome)
Step 1: L-Aspartate => 4-Phospho-L-aspartate. ATP + L-Aspartate <=> ADP + 4-Phospho-L-aspartate (R00480, EC 2.7.2.4). Catalysed by aspartate kinase: EBAPG3_007030.
Step 2: 4-Phospho-L-aspartate => L-Aspartate 4-semialdehyde. L-Aspartate 4-semialdehyde + Orthophosphate + NADP+ <=> 4-Phospho-L-aspartate + NADPH + H+ (R02291, EC 1.2.1.11). Catalysed by aspartate-semialdehyde dehydrogenase: asd (EBAPG3_007150).
Step 3: L-Aspartate 4-semialdehyde => (2S,4S)-4-Hydroxy-2,3,4,5-tetrahydrodipicolinate. L-Aspartate 4-semialdehyde + Pyruvate <=> (2S,4S)-4-Hydroxy-2,3,4,5-tetrahydrodipicolinate + H2O (R10147, EC 4.3.3.7). Catalysed by 4-hydroxy-tetrahydrodipicolinate synthase: EBAPG3_007455.
Step 4: (2S,4S)-4-Hydroxy-2,3,4,5-tetrahydrodipicolinate => 2,3,4,5-Tetrahydrodipicolinate. 2,3,4,5-Tetrahydrodipicolinate + NAD+ + H2O <=> (2S,4S)-4-Hydroxy-2,3,4,5-tetrahydrodipicolinate + NADH + H+ (R04198, EC 1.17.1.8). Catalysed by 4-hydroxy-tetrahydrodipicolinate reductase: EBAPG3_004390. Alternatively: 2,3,4,5-Tetrahydrodipicolinate + NADP+ + H2O <=> (2S,4S)-4-Hydroxy-2,3,4,5-tetrahydrodipicolinate + NADPH + H+ (R04199, EC 1.17.1.8). Catalysed by 4-hydroxy-tetrahydrodipicolinate reductase: EBAPG3_004390.
Step 5: 2,3,4,5-Tetrahydrodipicolinate => N-Succinyl-2-L-amino-6-oxoheptanedioate. Succinyl-CoA + 2,3,4,5-Tetrahydrodipicolinate + H2O <=> CoA + N-Succinyl-2-L-amino-6-oxoheptanedioate (R04365, EC 2.3.1.117). Catalysed by 2,3,4,5-tetrahydropyridine-2,6-dicarboxylate N-succinyltransferase: dapD (EBAPG3_011950).
Step 6: N-Succinyl-2-L-amino-6-oxoheptanedioate => N-Succinyl-LL-2,6-diaminoheptanedioate. N-Succinyl-LL-2,6-diaminoheptanedioate + 2-Oxoglutarate <=> N-Succinyl-2-L-amino-6-oxoheptanedioate + L-Glutamate (R04475, EC 2.6.1.17). Catalysed by acetylornithine/N-succinyldiaminopimelate aminotransferase: EBAPG3_012770; N-succinyldiaminopimelate aminotransferase: EBAPG3_011945.
Step 7: N-Succinyl-LL-2,6-diaminoheptanedioate => LL-2,6-Diaminoheptanedioate. N-Succinyl-LL-2,6-diaminoheptanedioate + H2O <=> Succinate + LL-2,6-Diaminoheptanedioate (R02734, EC 3.5.1.18). Catalysed by succinyl-diaminopimelate desuccinylase: EBAPG3_011955.
Step 8: LL-2,6-Diaminoheptanedioate <=> meso-2,6-Diaminoheptanedioate (R02735, EC 5.1.1.7). Catalysed by diaminopimelate epimerase: EBAPG3_003665.
Step 9: meso-2,6-Diaminoheptanedioate => L-Lysine. meso-2,6-Diaminoheptanedioate <=> L-Lysine + CO2 (R00451, EC 4.1.1.20). Catalysed by diaminopimelate decarboxylase: EBAPG3_003080, lysA (EBAPG3_004860).

Histidine biosynthesis, PRPP => histidine (module M00026, complete in this genome)
Step 1: 5-Phospho-alpha-D-ribose 1-diphosphate => 1-(5-Phospho-D-ribosyl)-ATP. 1-(5-Phospho-D-ribosyl)-ATP + Diphosphate <=> ATP + 5-Phospho-alpha-D-ribose 1-diphosphate (R01071, EC 2.4.2.17). Catalysed by ATP phosphoribosyltransferase: EBAPG3_006335; ATP phosphoribosyltransferase regulatory subunit: EBAPG3_004240.
Step 2: 1-(5-Phospho-D-ribosyl)-ATP => Phosphoribosyl-AMP. 1-(5-Phospho-D-ribosyl)-ATP + H2O <=> Phosphoribosyl-AMP + Diphosphate (R04035, EC 3.6.1.31). Catalysed by phosphoribosyl-ATP pyrophosphohydrolase: EBAPG3_006295.
Step 3: Phosphoribosyl-AMP => 5-(5-Phospho-D-ribosylaminoformimino)-1-(5-phosphoribosyl)-imidazole-4-carboxamide. Phosphoribosyl-AMP + H2O <=> 5-(5-Phospho-D-ribosylaminoformimino)-1-(5-phosphoribosyl)-imidazole-4-carboxamide (R04037, EC 3.5.4.19). Catalysed by phosphoribosyl-AMP cyclohydrolase: EBAPG3_006300.
Step 4: 5-(5-Phospho-D-ribosylaminoformimino)-1-(5-phosphoribosyl)-imidazole-4-carboxamide <=> N-(5'-Phospho-D-1'-ribulosylformimino)-5-amino-1-(5''-phospho-D-ribosyl)-4-imidazolecarboxamide (R04640, EC 5.3.1.16). Catalysed by phosphoribosylformimino-5-aminoimidazole carboxamide ribotide isomerase: hisA (EBAPG3_006310).
Step 5: N-(5'-Phospho-D-1'-ribulosylformimino)-5-amino-1-(5''-phospho-D-ribosyl)-4-imidazolecarboxamide => D-erythro-1-(Imidazol-4-yl)glycerol 3-phosphate. N-(5'-Phospho-D-1'-ribulosylformimino)-5-amino-1-(5''-phospho-D-ribosyl)-4-imidazolecarboxamide + L-Glutamine <=> D-erythro-1-(Imidazol-4-yl)glycerol 3-phosphate + 1-(5'-Phosphoribosyl)-5-amino-4-imidazolecarboxamide + L-Glutamate (R04558, EC 4.3.2.10). Catalysed by imidazole glycerol-phosphate synthase subunit HisF: EBAPG3_006305; imidazole glycerol-phosphate synthase subunit HisH: hisH (EBAPG3_006315).
Step 6: D-erythro-1-(Imidazol-4-yl)glycerol 3-phosphate => 3-(Imidazol-4-yl)-2-oxopropyl phosphate. D-erythro-1-(Imidazol-4-yl)glycerol 3-phosphate <=> 3-(Imidazol-4-yl)-2-oxopropyl phosphate + H2O (R03457, EC 4.2.1.19). Catalysed by imidazoleglycerol-phosphate dehydratase: EBAPG3_006320.
Step 7: 3-(Imidazol-4-yl)-2-oxopropyl phosphate => L-Histidinol phosphate. L-Histidinol phosphate + 2-Oxoglutarate <=> 3-(Imidazol-4-yl)-2-oxopropyl phosphate + L-Glutamate (R03243, EC 2.6.1.9). Catalysed by histidinol-phosphate aminotransferase: EBAPG3_006325, EBAPG3_013930.
Step 8: L-Histidinol phosphate => L-Histidinol. Reaction R03013. No gene is listed for this step.
Step 9: L-Histidinol => L-Histidinal. L-Histidinol + NAD+ <=> L-Histidinal + NADH + H+ (R03012, EC 1.1.1.23). Catalysed by histidinol dehydrogenase: hisD (EBAPG3_006330).
Step 10: L-Histidinal => L-Histidine. L-Histidinal + H2O + NAD+ <=> L-Histidine + NADH + H+ (R01163, EC 1.1.1.23). Catalysed by histidinol dehydrogenase: hisD.

Tryptophan biosynthesis, chorismate => tryptophan (module M00023, complete in this genome)
Step 1: Chorismate => Anthranilate. Chorismate + Ammonia <=> Anthranilate + Pyruvate + H2O (R00985, EC 4.1.3.27). Catalysed by anthranilate synthase component I: EBAPG3_000215; anthranilate synthase component II: EBAPG3_003545. Alternatively: Chorismate + L-Glutamine <=> Anthranilate + Pyruvate + L-Glutamate (R00986, EC 4.1.3.27). Catalysed by anthranilate synthase component I: EBAPG3_000215; anthranilate synthase component II: EBAPG3_003545.
Step 2: Anthranilate => N-(5-Phospho-D-ribosyl)anthranilate. N-(5-Phospho-D-ribosyl)anthranilate + Diphosphate <=> Anthranilate + 5-Phospho-alpha-D-ribose 1-diphosphate (R01073, EC 2.4.2.18). Catalysed by anthranilate phosphoribosyltransferase: trpD (EBAPG3_003550).
Step 3: N-(5-Phospho-D-ribosyl)anthranilate <=> 1-(2-Carboxyphenylamino)-1-deoxy-D-ribulose 5-phosphate (R03509, EC 5.3.1.24). Catalysed by phosphoribosylanthranilate isomerase: EBAPG3_007165.
Step 4: 1-(2-Carboxyphenylamino)-1-deoxy-D-ribulose 5-phosphate => Indoleglycerol phosphate. 1-(2-Carboxyphenylamino)-1-deoxy-D-ribulose 5-phosphate <=> Indoleglycerol phosphate + CO2 + H2O (R03508, EC 4.1.1.48). Catalysed by indole-3-glycerol phosphate synthase: EBAPG3_003555.
Step 5: Indoleglycerol phosphate => L-Tryptophan. L-Serine + Indoleglycerol phosphate <=> L-Tryptophan + D-Glyceraldehyde 3-phosphate + H2O (R02722, EC 4.2.1.20). Catalysed by tryptophan synthase alpha chain: EBAPG3_007175; tryptophan synthase beta chain: trpB (EBAPG3_007170).

Glycolysis, core module involving three-carbon compounds (module M00002, complete in this genome)
Step 1: Glycerone phosphate <=> D-Glyceraldehyde 3-phosphate. D-Glyceraldehyde 3-phosphate <=> Glycerone phosphate (R01015, EC 5.3.1.1). Catalysed by triosephosphate isomerase (TIM): EBAPG3_012525.
Step 2: D-Glyceraldehyde 3-phosphate <=> 3-Phospho-D-glyceroyl phosphate. D-Glyceraldehyde 3-phosphate + Orthophosphate + NAD+ <=> 3-Phospho-D-glyceroyl phosphate + NADH + H+ (R01061, EC 1.2.1.12). Catalysed by glyceraldehyde 3-phosphate dehydrogenase (phosphorylating): gap (EBAPG3_004040).
Step 3: 3-Phospho-D-glyceroyl phosphate <=> 3-Phospho-D-glycerate. ATP + 3-Phospho-D-glycerate <=> ADP + 3-Phospho-D-glyceroyl phosphate (R01512, EC 2.7.2.3). Catalysed by phosphoglycerate kinase: pgk (EBAPG3_004035).
Step 4: 3-Phospho-D-glycerate <=> 2-Phospho-D-glycerate. 2-Phospho-D-glycerate <=> 3-Phospho-D-glycerate (R01518, EC 5.4.2.11). Catalysed by 2,3-bisphosphoglycerate-dependent phosphoglycerate mutase: gpmA (EBAPG3_000900), gpmA (EBAPG3_012365).
Step 5: 2-Phospho-D-glycerate <=> Phosphoenolpyruvate. 2-Phospho-D-glycerate <=> Phosphoenolpyruvate + H2O (R00658, EC 4.2.1.11). Catalysed by enolase 1/2/3: EBAPG3_007720.
Step 6: Phosphoenolpyruvate => Pyruvate. ATP + Pyruvate <=> ADP + Phosphoenolpyruvate (R00200, EC 2.7.1.40). Catalysed by pyruvate kinase: pyk (EBAPG3_004030), EBAPG3_007920, pyk (EBAPG3_008365).

Threonine biosynthesis, aspartate => homoserine => threonine (module M00018, complete in this genome)
Step 1: L-Aspartate => 4-Phospho-L-aspartate. Reaction R00480 (EBAPG3_007030), as in step 1 of module M00016.
Step 2: 4-Phospho-L-aspartate => L-Aspartate 4-semialdehyde. Reaction R02291 (asd), as in step 2 of module M00016.
Step 3: L-Aspartate 4-semialdehyde => L-Homoserine. L-Homoserine + NAD+ <=> L-Aspartate 4-semialdehyde + NADH + H+ (R01773, EC 1.1.1.3). Catalysed by homoserine dehydrogenase: EBAPG3_007380. Alternatively: L-Homoserine + NADP+ <=> L-Aspartate 4-semialdehyde + NADPH + H+ (R01775, EC 1.1.1.3). Catalysed by homoserine dehydrogenase: EBAPG3_007380.
Step 4: L-Homoserine => O-Phospho-L-homoserine. ATP + L-Homoserine <=> ADP + O-Phospho-L-homoserine (R01771, EC 2.7.1.39). Catalysed by homoserine kinase type II: EBAPG3_004970.
Step 5: O-Phospho-L-homoserine => L-Threonine. O-Phospho-L-homoserine + H2O <=> L-Threonine + Orthophosphate (R01466, EC 4.2.3.1). Catalysed by threonine synthase: EBAPG3_007385.

Ornithine biosynthesis, glutamate => ornithine (module M00028, complete in this genome)
Step 1: L-Glutamate => N-Acetyl-L-glutamate. Acetyl-CoA + L-Glutamate <=> CoA + N-Acetyl-L-glutamate (R00259, EC 2.3.1.1). Catalysed by glutamate N-acetyltransferase / amino-acid N-acetyltransferase: EBAPG3_012860; amino-acid N-acetyltransferase: EBAPG3_004005.
Step 2: N-Acetyl-L-glutamate => N-Acetyl-L-glutamate 5-phosphate. ATP + N-Acetyl-L-glutamate <=> ADP + N-Acetyl-L-glutamate 5-phosphate (R02649, EC 2.7.2.8). Catalysed by acetylglutamate kinase: argB (EBAPG3_012395).
Step 3: N-Acetyl-L-glutamate 5-phosphate => N-Acetyl-L-glutamate 5-semialdehyde. N-Acetyl-L-glutamate 5-semialdehyde + Orthophosphate + NADP+ <=> N-Acetyl-L-glutamate 5-phosphate + NADPH + H+ (R03443, EC 1.2.1.38). Catalysed by N-acetyl-gamma-glutamyl-phosphate reductase: EBAPG3_004935.
Step 4: N-Acetyl-L-glutamate 5-semialdehyde => N-Acetylornithine. N-Acetylornithine + 2-Oxoglutarate <=> N-Acetyl-L-glutamate 5-semialdehyde + L-Glutamate (R02283, EC 2.6.1.11). Catalysed by acetylornithine/N-succinyldiaminopimelate aminotransferase: EBAPG3_012770.
Step 5: N-Acetylornithine => L-Ornithine. N-Acetylornithine + L-Glutamate <=> L-Ornithine + N-Acetyl-L-glutamate (R02282, EC 2.3.1.35). Catalysed by glutamate N-acetyltransferase / amino-acid N-acetyltransferase: EBAPG3_012860.

Pentose phosphate pathway, non-oxidative phase, fructose-6P => ribose-5P (module M00007, complete in this genome)
Step 1: D-Fructose 6-phosphate + D-Glyceraldehyde 3-phosphate <=> D-Erythrose 4-phosphate + D-Xylulose 5-phosphate (R01067, EC 2.2.1.1). Catalysed by transketolase: tkt (EBAPG3_004045), tkt (EBAPG3_004350).
Step 2: D-Erythrose 4-phosphate + D-Fructose 6-phosphate <=> Sedoheptulose 7-phosphate + D-Glyceraldehyde 3-phosphate. Sedoheptulose 7-phosphate + D-Glyceraldehyde 3-phosphate <=> D-Erythrose 4-phosphate + D-Fructose 6-phosphate (R08575, EC 2.2.1.2). Catalysed by transaldolase: tal (EBAPG3_011020), tal (EBAPG3_011080).
Step 3: Sedoheptulose 7-phosphate + D-Glyceraldehyde 3-phosphate <=> D-Ribose 5-phosphate + D-Xylulose 5-phosphate (R01641, EC 2.2.1.1). Catalysed by transketolase: tkt.
Step 4: D-Xylulose 5-phosphate <=> D-Ribulose 5-phosphate. D-Ribulose 5-phosphate <=> D-Xylulose 5-phosphate (R01529, EC 5.1.3.1). Catalysed by ribulose-phosphate 3-epimerase: EBAPG3_000225.
Step 5: D-Ribulose 5-phosphate <=> D-Ribose 5-phosphate. D-Ribose 5-phosphate <=> D-Ribulose 5-phosphate (R01056, EC 5.3.1.6). Catalysed by ribose 5-phosphate isomerase A: EBAPG3_004190.

Serine biosynthesis, glycerate-3P => serine (module M00020, complete in this genome)
Step 1: 3-Phospho-D-glycerate <=> 3-Phosphonooxypyruvate. 3-Phospho-D-glycerate + NAD+ <=> 3-Phosphonooxypyruvate + NADH + H+ (R01513, EC 1.1.1.95). Catalysed by D-3-phosphoglycerate dehydrogenase / 2-oxoglutarate reductase: EBAPG3_004150, EBAPG3_013920.
Step 2: 3-Phosphonooxypyruvate <=> O-Phospho-L-serine. O-Phospho-L-serine + 2-Oxoglutarate <=> 3-Phosphonooxypyruvate + L-Glutamate (R04173, EC 2.6.1.52). Catalysed by phosphoserine aminotransferase: EBAPG3_013915.
Step 3: O-Phospho-L-serine => L-Serine. O-Phospho-L-serine + H2O <=> L-Serine + Orthophosphate (R00582, EC 3.1.3.3). Catalysed by phosphoserine phosphatase: serB (EBAPG3_005290).

Citrate cycle, first carbon oxidation, oxaloacetate => 2-oxoglutarate (module M00010, complete in this genome)
Step 1: Oxaloacetate + Acetyl-CoA => Citrate. Citrate + CoA <=> Acetyl-CoA + H2O + Oxaloacetate (R00351, EC 2.3.3.1, 2.3.3.5). Catalysed by citrate synthase: gltA (EBAPG3_006355), EBAPG3_006535; 2-methylcitrate synthase: EBAPG3_006410.
Step 2: Citrate => Isocitrate. Citrate <=> cis-Aconitate + H2O (R01325, EC 4.2.1.3). Catalysed by aconitate hydratase: acnA (EBAPG3_006585). Then: Isocitrate <=> cis-Aconitate + H2O (R01900, EC 4.2.1.3). Catalysed by aconitate hydratase: acnA. Alternatively: Citrate <=> Isocitrate (R01324, EC 4.2.1.3). Catalysed by aconitate hydratase: acnA.
Step 3: Isocitrate => 2-Oxoglutarate. Isocitrate + NADP+ <=> Oxalosuccinate + NADPH + H+ (R01899, EC 1.1.1.42). Catalysed by isocitrate dehydrogenase: EBAPG3_014345. Then: Oxalosuccinate <=> 2-Oxoglutarate + CO2 (R00268, EC 1.1.1.42). Catalysed by isocitrate dehydrogenase: EBAPG3_014345. Alternatively: Isocitrate + NADP+ <=> 2-Oxoglutarate + CO2 + NADPH + H+ (R00267, EC 1.1.1.42). Catalysed by isocitrate dehydrogenase: EBAPG3_014345.

Proline biosynthesis, glutamate => proline (module M00015, complete in this genome)
Step 1: L-Glutamate => L-Glutamyl 5-phosphate. ATP + L-Glutamate <=> ADP + L-Glutamyl 5-phosphate (R00239, EC 2.7.2.11). Catalysed by glutamate 5-kinase: EBAPG3_011900.
Step 2: L-Glutamyl 5-phosphate => L-Glutamate 5-semialdehyde. L-Glutamate 5-semialdehyde + Orthophosphate + NADP+ <=> L-Glutamyl 5-phosphate + NADPH + H+ (R03313, EC 1.2.1.41). Catalysed by glutamate-5-semialdehyde dehydrogenase: EBAPG3_004760.
Step 3: L-Glutamate 5-semialdehyde => (S)-1-Pyrroline-5-carboxylate. L-Glutamate 5-semialdehyde <=> (S)-1-Pyrroline-5-carboxylate + H2O (R03314). Non-enzymatic.
Step 4: (S)-1-Pyrroline-5-carboxylate => L-Proline. L-Proline + NADP+ <=> (S)-1-Pyrroline-5-carboxylate + NADPH + H+ (R01251, EC 1.5.1.2). Catalysed by pyrroline-5-carboxylate reductase: EBAPG3_005045.

Arginine biosynthesis, ornithine => arginine (module M00844, complete in this genome)
Step 1: Carbamoyl phosphate + L-Ornithine => L-Citrulline. Carbamoyl phosphate + L-Ornithine <=> Orthophosphate + L-Citrulline (R01398, EC 2.1.3.3). Catalysed by ornithine carbamoyltransferase: argF (EBAPG3_012765).
Step 2: L-Citrulline + L-Aspartate => N-(L-Arginino)succinate. ATP + L-Citrulline + L-Aspartate <=> AMP + Diphosphate + N-(L-Arginino)succinate (R01954, EC 6.3.4.5). Catalysed by argininosuccinate synthase: EBAPG3_012760.
Step 3: N-(L-Arginino)succinate => L-Arginine + Fumarate. N-(L-Arginino)succinate <=> Fumarate + L-Arginine (R01086, EC 4.3.2.1). Catalysed by argininosuccinate lyase: argH (EBAPG3_000015).

Cysteine biosynthesis, serine => cysteine (module M00021, complete in this genome)
Step 1: L-Serine => O-Acetyl-L-serine. L-Serine + Acetyl-CoA <=> O-Acetyl-L-serine + CoA (R00586, EC 2.3.1.30). Catalysed by serine O-acetyltransferase: EBAPG3_013370.
Step 2: O-Acetyl-L-serine + Hydrogen sulfide => L-Cysteine. O-Acetyl-L-serine + Hydrogen sulfide <=> L-Cysteine + Acetate (R00897, EC 2.5.1.47). Catalysed by cysteine synthase: cysK (EBAPG3_013365).

Methionine biosynthesis, aspartate => homoserine => methionine (module M00017, partly present)
Step 1: L-Aspartate => 4-Phospho-L-aspartate. Reaction R00480 (EBAPG3_007030), as in step 1 of module M00016.
Step 2: 4-Phospho-L-aspartate => L-Aspartate 4-semialdehyde. Reaction R02291 (asd), as in step 2 of module M00016.
Step 3: L-Aspartate 4-semialdehyde => L-Homoserine. Reaction R01773 (EBAPG3_007380), as in step 3 of module M00018. Alternatively: Reaction R01775 (EBAPG3_007380), as in step 3 of module M00018.
Step 4: L-Homoserine => O-Succinyl-L-homoserine. Succinyl-CoA + L-Homoserine <=> CoA + O-Succinyl-L-homoserine (R01777, EC 2.3.1.46). Catalysed by homoserine O-acetyltransferase/O-succinyltransferase: EBAPG3_001630.
Step 5: O-Succinyl-L-homoserine => L-Cystathionine. Reaction R03260. No gene is listed for this step.
Step 6: From the product of step 3: L-Homoserine => O-Phospho-L-homoserine. Reaction R01771 (EBAPG3_004970), as in step 4 of module M00018.
Step 7: O-Phospho-L-homoserine => L-Cystathionine. Reaction R13363. No gene is listed for this step.
Step 8: L-Cystathionine => L-Homocysteine. L-Cystathionine + H2O <=> L-Homocysteine + Ammonia + Pyruvate (R01286, EC 4.4.1.13). Catalysed by cysteine-S-conjugate beta-lyase: EBAPG3_014395.
Step 9: L-Homocysteine => L-Methionine. 5-Methyltetrahydrofolate + L-Homocysteine <=> Tetrahydrofolate + L-Methionine (R00946, EC 2.1.1.13). Catalysed by 5-methyltetrahydrofolate--homocysteine methyltransferase: EBAPG3_002180. Alternatively: 5-Methyltetrahydropteroyltri-L-glutamate + L-Homocysteine <=> Tetrahydropteroyltri-L-glutamate + L-Methionine (R04405, EC 2.1.1.14). Catalysed by 5-methyltetrahydropteroyltriglutamate--homocysteine methyltransferase: EBAPG3_003245.

Shikimate pathway, phosphoenolpyruvate + erythrose-4P => chorismate (module M00022, partly present)
Step 1: Phosphoenolpyruvate + D-Erythrose 4-phosphate => 2-Dehydro-3-deoxy-D-arabino-heptonate 7-phosphate. Phosphoenolpyruvate + D-Erythrose 4-phosphate + H2O <=> 2-Dehydro-3-deoxy-D-arabino-heptonate 7-phosphate + Orthophosphate (R01826, EC 2.5.1.54). Catalysed by 3-deoxy-7-phosphoheptulonate synthase: EBAPG3_002330, aroF (EBAPG3_013935).
Step 2: 2-Dehydro-3-deoxy-D-arabino-heptonate 7-phosphate => 3-Dehydroquinate. 2-Dehydro-3-deoxy-D-arabino-heptonate 7-phosphate <=> 3-Dehydroquinate + Orthophosphate (R03083, EC 4.2.3.4). Catalysed by 3-dehydroquinate synthase: EBAPG3_005680.
Step 3: 3-Dehydroquinate => 3-Dehydroshikimate. 3-Dehydroquinate <=> 3-Dehydroshikimate + H2O (R03084, EC 4.2.1.10). Catalysed by 3-dehydroquinate dehydratase II: aroQ (EBAPG3_002675).
Step 4: 3-Dehydroshikimate => Shikimate. Shikimate + NADP+ <=> 3-Dehydroshikimate + NADPH + H+ (R02413, EC 1.1.1.25). Catalysed by shikimate dehydrogenase: EBAPG3_004845.
Step 5: Shikimate => Shikimate 3-phosphate. ATP + Shikimate <=> ADP + Shikimate 3-phosphate (R02412, EC 2.7.1.71). Catalysed by shikimate kinase: EBAPG3_005390.
Step 6: Shikimate 3-phosphate => 5-O-(1-Carboxyvinyl)-3-phosphoshikimate. Reaction R03460. No gene is listed for this step.
Step 7: 5-O-(1-Carboxyvinyl)-3-phosphoshikimate => Chorismate. 5-O-(1-Carboxyvinyl)-3-phosphoshikimate <=> Chorismate + Orthophosphate (R01714, EC 4.2.3.5). Catalysed by chorismate synthase: EBAPG3_006940.

Tyrosine biosynthesis, chorismate => HPP => tyrosine (module M00025, partly present)
Step 1: Chorismate <=> Prephenate (R01715, EC 5.4.99.5). Catalysed by chorismate mutase / prephenate dehydratase: pheA (EBAPG3_013925).
Step 2: Prephenate => 3-(4-Hydroxyphenyl)pyruvate. Prephenate + NAD+ <=> 3-(4-Hydroxyphenyl)pyruvate + CO2 + NADH + H+ (R01728, EC 1.3.1.12). Catalysed by prephenate dehydrogenase: EBAPG3_013940.
Step 3: 3-(4-Hydroxyphenyl)pyruvate => L-Tyrosine. L-Tyrosine + 2-Oxoglutarate <=> 3-(4-Hydroxyphenyl)pyruvate + L-Glutamate (R00734, EC 2.6.1.1, 2.6.1.9). Catalysed by aspartate aminotransferase: EBAPG3_009925; histidinol-phosphate aminotransferase: EBAPG3_006325, EBAPG3_013930.

Isoleucine biosynthesis, pyruvate => 2-oxobutanoate (module M00535, partly present)
Step 1: Pyruvate => (R)-2-Methylmalate. Reaction R07399. No gene is listed for this step.
Step 2: (R)-2-Methylmalate => 2-Methylmaleate. (R)-2-Methylmalate <=> 2-Methylmaleate + H2O (R03896, EC 4.2.1.35). Catalysed by 3-isopropylmalate/(R)-2-methylmalate dehydratase large subunit: leuC (EBAPG3_007130); 3-isopropylmalate/(R)-2-methylmalate dehydratase small subunit: leuD (EBAPG3_007140).
Step 3: 2-Methylmaleate => D-erythro-3-Methylmalate. 2-Methylmaleate + H2O <=> D-erythro-3-Methylmalate (R03898, EC 4.2.1.35). Catalysed by 3-isopropylmalate/(R)-2-methylmalate dehydratase large subunit: leuC; 3-isopropylmalate/(R)-2-methylmalate dehydratase small subunit: leuD.
Step 4: D-erythro-3-Methylmalate => 2-Oxobutanoate. 2-Oxobutanoate + CO2 + NADH + H+ <=> D-erythro-3-Methylmalate + NAD+ (R00994, EC 1.1.1.85). Catalysed by 3-isopropylmalate dehydrogenase: leuB (EBAPG3_007145).

Formaldehyde assimilation, ribulose monophosphate pathway (module M00345, partly present)
Step 1: D-Ribulose 5-phosphate + Formaldehyde <=> D-arabino-Hex-3-ulose 6-phosphate. Reaction R05338. No gene is listed for this step.
Step 2: D-arabino-Hex-3-ulose 6-phosphate <=> D-Fructose 6-phosphate. Reaction R05339. No gene is listed for this step.
Step 3: D-Fructose 6-phosphate <=> D-Fructose 1,6-bisphosphate. ATP + D-Fructose 6-phosphate <=> ADP + D-Fructose 1,6-bisphosphate (R00756, EC 2.7.1.11). Catalysed by ATP-dependent phosphofructokinase / diphosphate-dependent phosphofructokinase: EBAPG3_005905.
Step 4: D-Fructose 1,6-bisphosphate <=> D-Glyceraldehyde 3-phosphate. D-Fructose 1,6-bisphosphate <=> Glycerone phosphate + D-Glyceraldehyde 3-phosphate (R01068, EC 4.1.2.13). Catalysed by fructose-bisphosphate aldolase, class I: EBAPG3_007330; fructose-bisphosphate aldolase, class II: EBAPG3_004025.

Further reactions
* L-Threonine => 2-Oxobutanoate. L-Threonine <=> 2-Oxobutanoate + Ammonia (R00996, EC 4.3.1.19). Catalysed by threonine dehydratase: ilvA (EBAPG3_004195).
* L-Methionine => S-Adenosyl-L-methionine. Orthophosphate + Diphosphate + S-Adenosyl-L-methionine <=> ATP + L-Methionine + H2O (R00177, EC 2.5.1.6). Catalysed by S-adenosylmethionine synthetase: EBAPG3_003670.
* S-Adenosyl-L-homocysteine => S-Ribosyl-L-homocysteine. S-Adenosyl-L-homocysteine + H2O <=> S-Ribosyl-L-homocysteine + Adenine (R00194, EC 3.2.2.9). Catalysed by adenosylhomocysteine nucleosidase: EBAPG3_003590.
* Prephenate => Phenylpyruvate. Prephenate <=> Phenylpyruvate + H2O + CO2 (R01373, EC 4.2.1.51). Catalysed by chorismate mutase / prephenate dehydratase: pheA.
* Phenylpyruvate => L-Phenylalanine. L-Phenylalanine + 2-Oxoglutarate <=> Phenylpyruvate + L-Glutamate (R00694, EC 2.6.1.1, 2.6.1.9). Catalysed by aspartate aminotransferase: EBAPG3_009925; histidinol-phosphate aminotransferase: EBAPG3_006325, EBAPG3_013930.
* L-Arogenate => L-Phenylalanine. L-Arogenate <=> L-Phenylalanine + H2O + CO2 (R00691, EC 4.2.1.51). Catalysed by chorismate mutase / prephenate dehydratase: pheA.
* D-Ribose 5-phosphate => 5-Phospho-alpha-D-ribose 1-diphosphate. ATP + D-Ribose 5-phosphate <=> AMP + 5-Phospho-alpha-D-ribose 1-diphosphate (R01049, EC 2.7.6.1). Catalysed by ribose-phosphate pyrophosphokinase: EBAPG3_005095.
* 3-Methyl-2-oxobutanoic acid => alpha-Isopropylmalate. alpha-Isopropylmalate + CoA <=> Acetyl-CoA + 3-Methyl-2-oxobutanoic acid + H2O (R01213, EC 2.3.3.13). Catalysed by 2-isopropylmalate synthase: EBAPG3_004295.
* alpha-Isopropylmalate => (2R,3S)-3-Isopropylmalate. (2R,3S)-3-Isopropylmalate <=> alpha-Isopropylmalate (R10170, EC 4.2.1.33). Catalysed by 3-isopropylmalate/(R)-2-methylmalate dehydratase large subunit: leuC; 3-isopropylmalate/(R)-2-methylmalate dehydratase small subunit: leuD.
* (2R,3S)-3-Isopropylmalate => 4-Methyl-2-oxopentanoate. (2R,3S)-3-Isopropylmalate + NAD+ <=> 4-Methyl-2-oxopentanoate + CO2 + NADH + H+ (R10052, EC 1.1.1.85). Catalysed by 3-isopropylmalate dehydrogenase: leuB.
* L-Aspartate <=> Oxaloacetate. L-Aspartate + 2-Oxoglutarate <=> Oxaloacetate + L-Glutamate (R00355, EC 2.6.1.1). Catalysed by aspartate aminotransferase: EBAPG3_009925.
* L-Aspartate => L-Asparagine. ATP + L-Aspartate + L-Glutamine + H2O <=> AMP + Diphosphate + L-Asparagine + L-Glutamate (R00578, EC 6.3.5.4). Catalysed by asparagine synthase (glutamine-hydrolysing): EBAPG3_001035, EBAPG3_003085, EBAPG3_010885.
* L-Glutamate => L-Glutamine. ATP + L-Glutamate + Ammonia <=> ADP + Orthophosphate + L-Glutamine (R00253, EC 6.3.1.2). Catalysed by glutamine synthetase: glnA (EBAPG3_014620).
* Glycine <=> L-Serine. 5,10-Methylenetetrahydrofolate + Glycine + H2O <=> Tetrahydrofolate + L-Serine (R00945, EC 2.1.2.1). Catalysed by glycine hydroxymethyltransferase: glyA (EBAPG3_002540).
* L-Serine => Pyruvate. L-Serine <=> Pyruvate + Ammonia (R00220, EC 4.3.1.19). Catalysed by threonine dehydratase: ilvA.
* 2-Oxoglutarate <=> L-Glutamate. L-Alanine + 2-Oxoglutarate <=> Pyruvate + L-Glutamate (R00258, EC 2.6.1.2). Catalysed by alanine-synthesizing transaminase: EBAPG3_007375.
* (S)-1-Pyrroline-5-carboxylate => L-Proline. L-Proline + NAD+ <=> (S)-1-Pyrroline-5-carboxylate + NADH + H+ (R01248, EC 1.5.1.2). Catalysed by pyrroline-5-carboxylate reductase: EBAPG3_005045.
* O-Phospho-L-serine => L-Cysteine. O-Phospho-L-serine + Hydrogen sulfide <=> L-Cysteine + Orthophosphate (R07274, EC 2.5.1.47). Catalysed by cysteine synthase: cysK.
* O-Acetyl-L-serine => S-Sulfo-L-cysteine. O-Acetyl-L-serine + Thiosulfate <=> S-Sulfo-L-cysteine + Acetate (R03132, EC 2.5.1.144). Catalysed by S-sulfo-L-cysteine synthase (O-acetyl-L-serine-dependent): EBAPG3_014260.
* L-Histidinol => L-Histidine. L-Histidinol + 2 NAD+ + H2O <=> L-Histidine + 2 NADH + 2 H+ (R01158, EC 1.1.1.23). Catalysed by histidinol dehydrogenase: hisD.
* L-Leucine <=> 4-Methyl-2-oxopentanoate. L-Leucine + 2-Oxoglutarate <=> 4-Methyl-2-oxopentanoate + L-Glutamate (R01090, EC 2.6.1.42). Catalysed by branched-chain amino acid aminotransferase: EBAPG3_012680.

Modules complete in this genome
* Valine/isoleucine biosynthesis, pyruvate => valine / 2-oxobutanoate => isoleucine (M00019)
* Serine biosynthesis, glycerate-3P => serine (M00020)
* Cysteine biosynthesis, serine => cysteine (M00021)
* Tryptophan biosynthesis, chorismate => tryptophan (M00023)
* Histidine biosynthesis, PRPP => histidine (M00026)
* Ornithine biosynthesis, glutamate => ornithine (M00028)
* Citrate cycle, first carbon oxidation, oxaloacetate => 2-oxoglutarate (M00010)
* Glycolysis, core module involving three-carbon compounds (M00002)
* PRPP biosynthesis, ribose-5P => PRPP (M00005)
* Pentose phosphate pathway, non-oxidative phase, fructose-6P => ribose-5P (M00007)
* Proline biosynthesis, glutamate => proline (M00015)
* Lysine biosynthesis, succinyl-DAP pathway, aspartate => lysine (M00016)
* Threonine biosynthesis, aspartate => homoserine => threonine (M00018)
* Isoleucine biosynthesis, threonine => 2-oxobutanoate => isoleucine (M00570)
* Leucine biosynthesis, 2-oxoisovalerate => 2-oxoisocaproate (M00432)
* Arginine biosynthesis, ornithine => arginine (M00844)
